One subsystem of 1316408.3 (emmamglass/PATHGENN), a genome-scale metabolic model of Streptococcus sp. HSISM1: 5 reactions and 6 genes.
The model file names no subsystems; reactions are grouped by the subsystem or pathway that their identifiers have in BiGG, VMH, KEGG or MetaCyc, so a group may be only a fragment of its pathway.
Identifiers like scp:HMPREF0833_11149 are KEGG genes, often of other species, which seem to stand in for this genome's matching genes.

1. 5-Formiminotetrahydrofolate:L-glutamate N-formiminotransferase, EC 2.1.2.5
   5-Formiminotetrahydrofolate + L-Glutamate <=> N-Formimino-L-glutamate + Tetrahydrofolate  (cytosol)
   Genes: scp:HMPREF0833_11149 or acf:AciM339_1462

2. L-Histidine Ammonia-Lyase (Urocanate-Forming), EC 4.3.1.3
   L-Histidine => Urocanate + NH3  (cytosol)
   Genes: scp:HMPREF0833_11154

3. 4,5-Dihydro-4-oxo-5-imidazolepropanoate hydro-lyase, EC 4.2.1.49
   4-Imidazolone-5-propanoate <=> H2O + Urocanate  (cytosol)
   Genes: scf:Spaf_1716

4. 4-imidazolone-5-propanoate amidohydrolase, EC 3.5.2.7
   4-Imidazolone-5-propanoate + H2O => N-Formimino-L-glutamate  (cytosol)
   Genes: scp:HMPREF0833_11147

5. N-Formimino-L-glutamate formiminohydrolase, EC 3.5.3.8
   Formamide + L-Glutamate => N-Formimino-L-glutamate + H2O  (cytosol)
   Genes: scf:Spaf_1723

Genes: scp:HMPREF0833_11149, acf:AciM339_1462, scp:HMPREF0833_11154, scp:HMPREF0833_11147, scf:Spaf_1716, scf:Spaf_1723

Subsystem: Histidine metabolism